Glycolysis/gluconeogenesis in Campylobacter jejuni subsp jejuni H22082
Subsystem of AGORA2 Campylobacter jejuni subsp jejuni H22082, a genome-scale metabolic model of Campylobacter jejuni subsp jejuni H22082, version 2.01. It holds 20 reactions and 20 genes.

1. alcohol dehydrogenase (ethanol), EC 1.1.1.1, 1.1.1.71
   Ethanol + NAD+ ⇌ Acetaldehyde + H+ + NADH  (cytosol)
   Genes: WP_002864264.1 or WP_002864264.1

2. Aldehyde Dehydrogenase (Acetaldehyde, NAD), EC 1.2.1.3, 1.2.1.5
   Acetaldehyde + H2O + NAD+ → Acetate + 2 H+ + NADH  (cytosol)
   Genes: WP_002871645.1

3. Acetyl Coenzyme A Synthetase, EC 6.2.1.1
   Acetate + ATP + CoA → Acetyl-CoA + AMP + Diphosphate  (cytosol)
   Genes: CJJH22082_RS0104865 or WP_002851288.1

4. Enolase, EC 4.2.1.11
   D-Glycerate 2-phosphate ⇌ H2O + Phosphoenolpyruvate  (cytosol)
   Genes: 885274.3.1500_3.peg

5. Pyruvate Kinase, EC 2.7.1.40
   ADP + H+ + Phosphoenolpyruvate → ATP + Pyruvate  (cytosol)
   Genes: 885274.3.40_36.peg

6. L-Lactate Dehydrogenase, EC 1.1.1.27
   L-lactate + NAD+ ⇌ H+ + NADH + Pyruvate  (cytosol)
   Genes: (WP_002871692.1 or CJJH22082_RS0103060) or (CJJH22082_RS0103060 or WP_002871692.1)

7. phosphoenolpyruvate synthase, EC 2.7.9.2
   ATP + H2O + Pyruvate → AMP + 2 H+ + Phosphoenolpyruvate + phosphate  (cytosol)
   Genes: CJJH22082_RS0100930

8. Fructose-Bisphosphate Aldolase, EC 4.1.2.13
   D-Fructose 1,6-bisphosphate ⇌ Dihydroxyacetone phosphate + Glyceraldehyde 3-phosphate  (cytosol)
   Genes: 885274.3.1628_5.peg

9. Triose-Phosphate Isomerase, EC 5.3.1.1
   Dihydroxyacetone phosphate ⇌ Glyceraldehyde 3-phosphate  (cytosol)
   Genes: 885274.3.196_45.peg

10. D-Glyceraldehyde-3-phosphate:NADP+ oxidoreductase(phosphorylating), EC 1.2.1.13, 1.2.1.59
   Glyceraldehyde 3-phosphate + NADP+ + phosphate ⇌ 3-Phospho-D-glyceroyl phosphate + H+ + NADPH  (cytosol)
   Genes: 885274.3.817_12.peg

11. Diphosphoglyceromutase, EC 5.4.2.4
   3-Phospho-D-glyceroyl phosphate ⇌ 2,3-bisphosphonato-D-glycerate(5-) + H+  (cytosol)
   Genes: CJJH22082_RS0100985

12. Phosphoglycerate Kinase, EC 2.7.2.3
   3-Phospho-D-glycerate + ATP ⇌ 3-Phospho-D-glyceroyl phosphate + ADP  (cytosol)
   Genes: 885274.3.195_30.peg

13. Fructose-Bisphosphatase, EC 3.1.3.11
   D-Fructose 1,6-bisphosphate + H2O → D-Fructose 6-phosphate + phosphate  (cytosol)
   Genes: 885274.3.989_8.peg

14. beta-D-Glucose 6-phosphate ketol-isomerase, EC 5.3.1.9
   beta-D-glucose 6-phosphate ⇌ D-Fructose 6-phosphate  (cytosol)
   Genes: WP_002855462.1 or CJJH22082_RS0104875

15. Glucose-6-Phosphate Isomerase, EC 5.3.1.9
   D-Glucose 6-phosphate ⇌ D-Fructose 6-phosphate  (cytosol)
   Genes: 885274.3.951_27.peg

16. pyruvate dehydrogenase (dihydrolipoamide dehydrogenase), EC 1.8.1.4
   dihydrolipoamide + NAD+ → H+ + lipoamide + NADH  (cytosol)
   Genes: CJJH22082_RS0106195

17. Phosphoglycerate Mutase, EC 5.4.2.1, 5.4.2.11, 5.4.2.12
   D-Glycerate 2-phosphate ⇌ 3-Phospho-D-glycerate  (cytosol)
   Genes: 885274.3.871_34.peg

18. Phosphoglucomutase, EC 5.4.2.2, 5.4.2.5, 5.4.2.8
   D-Glucose 1-phosphate ⇌ D-Glucose 6-phosphate  (cytosol)
   Genes: CJJH22082_RS0100985

19. alpha-D-Glucose 6-phosphate ketol-isomerase, EC 5.3.1.9
   D-Glucose 6-phosphate ⇌ beta-D-glucose 6-phosphate  (cytosol)
   Genes: WP_002855462.1 or CJJH22082_RS0104875

20. D-Glyceraldehyde:NAD+ Oxidoreductase Ec:1.2.1.3
   D-Glyceraldehyde + H2O + NAD+ ⇌ D-glycerate + 2 H+ + NADH  (cytosol)
   Genes: WP_002871645.1

Genes: CJJH22082_RS0104865, WP_002851288.1, WP_002864264.1, WP_002871645.1, CJJH22082_RS0100985, 885274.3.1500_3.peg, 885274.3.1628_5.peg, 885274.3.989_8.peg, WP_002855462.1, CJJH22082_RS0104875, 885274.3.817_12.peg, WP_002871692.1, CJJH22082_RS0103060, CJJH22082_RS0106195, 885274.3.951_27.peg, 885274.3.195_30.peg, 885274.3.871_34.peg, CJJH22082_RS0100930, 885274.3.40_36.peg, 885274.3.196_45.peg